Gut microbiome atlas model msp_0498: Galactose metabolism
Organism: Ruminococcus sp. CAG:488 (metagenomic species pangenome msp_0498)
20 reactions.
The model file names no subsystems; reactions are grouped by the subsystem or pathway that their identifiers have in BiGG, VMH, KEGG or MetaCyc, so a group may be only a fragment of its pathway.

1. UDPglucose 4-epimerase (rxn00214), EC 5.1.3.2
   UDP-glucose <=> UDP-galactose  (cytosol)

2. UDPglucose:alpha-D-galactose-1-phosphate uridylyltransferase (rxn00701), EC 2.7.7.12
   UDP-glucose + D-Galactose 1-phosphate <=> UDP-galactose + Glucose-1-phosphate  (cytosol)

3. Galactosylglycerol galactohydrolase (rxn00819), EC 3.2.1.22
   H2O + Galactosylglycerol => Glycerol + Galactose  (cytosol)

4. ATP:D-galactose 1-phosphotransferase (rxn00808), EC 2.7.1.6
   ATP + Galactose => ADP + D-Galactose 1-phosphate  (cytosol)

5. 1-alpha-D-Galactosyl-myo-inositol galactohydrolase (rxn00890), EC 3.2.1.22
   H2O + Galactinol => Galactose + L-Inositol  (cytosol)

6. Epimelibiose galactohydrolase (rxn00977), EC 3.2.1.22
   H2O + Epimelibiose => Galactose + D-Mannose  (cytosol)

7. Melibiitol galactohydrolase (rxn02093), EC 3.2.1.22
   H2O + Melibiitol => Galactose + Sorbitol  (cytosol)

8. a-galactosidase (stachyose) (rxn02596), EC 3.2.1.22
   H2O + Stachyose => Galactose + Melitose  (cytosol)

9. Raffinose galactohydrolase (rxn00818), EC 3.2.1.22
   H2O + Melitose => Sucrose + Galactose  (cytosol)

10. alpha-D-Glucoside glucohydrolase (rxn00575), EC 3.2.1.20, 3.2.1.26, 3.2.1.48
   H2O + Sucrose => D-Glucose + D-Fructose  (cytosol)

11. rxn03838, EC 3.2.1.22
   H2O + Manninotriose => Galactose + Melibiose  (cytosol)

12. alpha-D-Glucoside glucohydrolase (rxn00817), EC 3.2.1.20, 3.2.1.22
   H2O + Melibiose => D-Glucose + Galactose  (cytosol)

13. Galactitol-1-phosphate:NAD oxidoreductase (rxn03856), EC 1.1.1.251
   NAD + Galactitol 1-phosphate <=> NADH + H+ + D-Tagatose 6-phosphate  (cytosol)

14. ATP:D-tagatose-6-phosphate 1-phosphotransferase (rxn02314), EC 2.7.1.11, 2.7.1.144, 2.7.1.145, 2.7.1.56
   ATP + D-Tagatose 6-phosphate => ADP + D-Tagatose 1,6-biphosphate  (cytosol)

15. D-Tagatose 1,6-bisphosphate triosephosphate lyase (rxn00787), EC 4.1.2.40
   D-Tagatose 1,6-biphosphate <=> Glycerone-phosphate + Glyceraldehyde3-phosphate  (cytosol)

16. ITP:D-Tagatose 6-phosphate 1-phosphotransferase (rxn02317), EC 2.7.1.11
   ITP + D-Tagatose 6-phosphate <=> IDP + D-Tagatose 1,6-biphosphate  (cytosol)

17. CTP:D-Tagatose 6-phosphate 1-phosphotransferase (rxn02315), EC 2.7.1.11
   CTP + D-Tagatose 6-phosphate => CDP + D-Tagatose 1,6-biphosphate  (cytosol)

18. UTP:D-Tagatose 6-phosphate 1-phosphotransferase (rxn02316), EC 2.7.1.11
   UTP + D-Tagatose 6-phosphate => UDP + D-Tagatose 1,6-biphosphate  (cytosol)

19. rxn11877, EC 5.3.1.-
   H2O + D-Galactosamine 6-phosphate <=> NH3 + D-Tagatose 6-phosphate  (cytosol)

20. Protein-N(pai)-phosphohistidine:sugar N(pai)-phosphotransferase (rxn06677), EC 2.7.1.69
   H+ + LACT + Protein N-pros-phosphohistidine => Lactose-6-phosphate + Protein histidine  (cytosol)